One subsystem of EMBL GEMs Corynebacterium durum F0235, a genome-scale metabolic model of Corynebacterium durum F0235: 20 reactions and 27 genes.
The model file names no subsystems; reactions are grouped by the subsystem or pathway that their identifiers have in BiGG, VMH, KEGG or MetaCyc, so a group may be only a fragment of its pathway.

1. Enolase, EC 4.2.1.11
   D-Glycerate 2-phosphate ⇌ H2O + Phosphoenolpyruvate  (cytosol)
   Genes: WP_040358543.1

2. Pyruvate kinase, EC 2.7.1.40
   ADP + H+ + Phosphoenolpyruvate → ATP + Pyruvate  (cytosol)
   Genes: WP_081598695.1

3. L-lactate dehydrogenase, EC 1.1.1.27
   L-Lactate + Nicotinamide adenine dinucleotide ⇌ H+ + Nicotinamide adenine dinucleotide - reduced + Pyruvate  (cytosol)
   Genes: CDUR_RS12370 [WP_006062201_1]

4. Pyruvate dehydrogenase, EC 2.3.1.12
   Coenzyme A + Nicotinamide adenine dinucleotide + Pyruvate → Acetyl-CoA + CO2 + Nicotinamide adenine dinucleotide - reduced  (cytosol)
   Genes: WP_006063947.1 and WP_006064006.1 and WP_081598633.1

5. Phosphoenolpyruvate synthase, EC 2.7.9.2
   ATP + H2O + Pyruvate → AMP + 2 H+ + Phosphoenolpyruvate + Phosphate  (cytosol)
   Genes: WP_006063049.1

6. Fructose-bisphosphate aldolase, EC 4.1.2.13
   D-Fructose 1,6-bisphosphate ⇌ Dihydroxyacetone phosphate + Glyceraldehyde 3-phosphate  (cytosol)
   Genes: fbaA [WP_006062314_1]

7. Triose-phosphate isomerase, EC 5.3.1.1
   Dihydroxyacetone phosphate ⇌ Glyceraldehyde 3-phosphate  (cytosol)
   Genes: WP_006063320.1

8. Glyceraldehyde-3-phosphate dehydrogenase, EC 1.2.1.59
   Glyceraldehyde 3-phosphate + Nicotinamide adenine dinucleotide + Phosphate ⇌ 3-Phospho-D-glyceroyl phosphate + H+ + Nicotinamide adenine dinucleotide - reduced  (cytosol)
   Genes: WP_006063318.1 or WP_006064224.1

9. Phosphoglycerate kinase, EC 2.7.2.3
   3-Phospho-D-glycerate + ATP ⇌ 3-Phospho-D-glyceroyl phosphate + ADP  (cytosol)
   Genes: pgk [WP_006063319_1]

10. Fructose-bisphosphatase, EC 3.1.3.11
   D-Fructose 1,6-bisphosphate + H2O → D-Fructose 6-phosphate + Phosphate  (cytosol)
   Genes: hisN [WP_006063265_1] or WP_040358564.1

11. Glucose-6-phosphate isomerase, EC 5.3.1.9
   D-Glucose 6-phosphate ⇌ D-Fructose 6-phosphate  (cytosol)
   Genes: pgi [WP_006063202_1]

12. PEPCK re, EC 4.1.1.32
   GTP + Oxaloacetate → CO2 + GDP + Phosphoenolpyruvate  (cytosol)
   Genes: WP_006062242.1

13. Phosphoglycerate mutase, EC 5.4.2.12
   D-Glycerate 2-phosphate ⇌ 3-Phospho-D-glycerate  (cytosol)
   Genes: WP_006062124.1 or WP_006062829.1 or WP_006063991.1 or WP_006064132.1

14. Glucose-6-phosphate phosphatase, EC 3.1.3.9
   D-Glucose 6-phosphate + H2O → D-Glucose + Phosphate  (cytosol)
   Genes: CDUR_RS12300 [WP_006062216_1]

15. Hexokinase (D-glucose:ATP), EC 2.7.1.2
   ATP + D-Glucose → ADP + D-Glucose 6-phosphate + H+  (cytosol)
   Genes: WP_006063666.1 or WP_006063922.1

16. 1,4-alpha-glucan branching enzyme (glycogen -> bglycogen), EC 2.4.1.18
   Glycogen → Branching glycogen  (cytosol)
   Genes: WP_006061919.1

17. Glycogen debranching enzyme (bglycogen -> glycogen), EC 2.4.1.18
   Branching glycogen → Glycogen  (cytosol)
   Genes: WP_006063835.1

18. Glycogen phosphorylase
   Glycogen + Phosphate → D-Glucose 1-phosphate  (cytosol)
   Genes: WP_006061919.1 or WP_040360098.1

19. Glucose-1-phosphate adenylyltransferase, EC 2.7.7.27
   ATP + D-Glucose 1-phosphate + H+ → ADPglucose + Diphosphate  (cytosol)
   Genes: WP_006061856.1

20. Glycogen synthase (ADPGlc), EC 2.4.1.21
   ADPglucose → ADP + Glycogen + H+  (cytosol)

Subsystem: Glycolysis / Gluconeogenesis